Cell Envelope Biosynthesis in an organism or community that the file does not name
Subsystem of iECB_1328 (pascalaldo/bigg_models_data), a genome-scale metabolic model of an organism or community that the file does not name. It holds 133 reactions and 52 genes.

1. 3-oxoacyl-[acyl-carrier-protein] reductase (n-C4:0) (3OAR40), EC 1.1.1.100
   H+ + Nicotinamide adenine dinucleotide phosphate - reduced + Acetoacetyl-ACP <-> Nicotinamide adenine dinucleotide phosphate + (3R)-3-Hydroxyacyl-[acyl-carrier protein]  (cytosol)
   Genes: ECB_01089

2. 3-hydroxyacyl-[acyl-carrier-protein] dehydratase (n-C4:0) (3HAD40), EC 4.2.1.58
   (3R)-3-Hydroxyacyl-[acyl-carrier protein] -> But-2-enoyl-[acyl-carrier protein] + H2O  (cytosol)
   Genes: ECB_00958 or ECB_00178

3. enoyl-[acyl-carrier-protein] reductase (NADH) (n-C4:0) (EAR40x), EC 2.3.1.-
   H+ + But-2-enoyl-[acyl-carrier protein] + Nicotinamide adenine dinucleotide - reduced -> Butyryl-ACP (n-C4:0ACP) + Nicotinamide adenine dinucleotide  (cytosol)
   Genes: ECB_01265

4. 3-oxoacyl-[acyl-carrier-protein] synthase (n-C6:0) (3OAS60), EC 2.3.1.86
   H+ + Butyryl-ACP (n-C4:0ACP) + Malonyl-[acyl-carrier protein] -> 3-Oxohexanoyl-[acyl-carrier protein] + acyl carrier protein + CO2  (cytosol)
   Genes: ECB_01091 or ECB_02248

5. 3-oxoacyl-[acyl-carrier-protein] reductase (n-C6:0) (3OAR60), EC 1.1.1.100, 2.3.1.-, 2.3.1.85
   3-Oxohexanoyl-[acyl-carrier protein] + H+ + Nicotinamide adenine dinucleotide phosphate - reduced <-> (R)-3-Hydroxyhexanoyl-[acyl-carrier protein] + Nicotinamide adenine dinucleotide phosphate  (cytosol)
   Genes: ECB_01089

6. 3-hydroxyacyl-[acyl-carrier-protein] dehydratase (n-C6:0) (3HAD60), EC 2.3.1.-, 2.3.1.85, 2.3.1.86
   (R)-3-Hydroxyhexanoyl-[acyl-carrier protein] -> H2O + trans-Hex-2-enoyl-[acyl-carrier protein]  (cytosol)
   Genes: ECB_00958 or ECB_00178

7. enoyl-[acyl-carrier-protein] reductase (NADH) (n-C6:0) (EAR60x), EC 2.3.1.-
   H+ + trans-Hex-2-enoyl-[acyl-carrier protein] + Nicotinamide adenine dinucleotide - reduced -> Nicotinamide adenine dinucleotide + Hexanoyl-ACP (n-C6:0ACP)  (cytosol)
   Genes: ECB_01265

8. 3-oxoacyl-[acyl-carrier-protein] synthase (n-C8:0) (3OAS80), EC 2.3.1.86
   H+ + Malonyl-[acyl-carrier protein] + Hexanoyl-ACP (n-C6:0ACP) -> acyl carrier protein + CO2 + 3-Oxooctanoyl-[acyl-carrier protein]  (cytosol)
   Genes: ECB_02248 or ECB_01091

9. 3-oxoacyl-[acyl-carrier-protein] reductase (n-C8:0) (3OAR80), EC 1.1.1.100, 2.3.1.-, 2.3.1.85
   H+ + Nicotinamide adenine dinucleotide phosphate - reduced + 3-Oxooctanoyl-[acyl-carrier protein] <-> (R)-3-Hydroxyoctanoyl-[acyl-carrier protein] + Nicotinamide adenine dinucleotide phosphate  (cytosol)
   Genes: ECB_01089

10. 3-hydroxyacyl-[acyl-carrier-protein] dehydratase (n-C8:0) (3HAD80), EC 2.3.1.-, 2.3.1.85, 2.3.1.86
   (R)-3-Hydroxyoctanoyl-[acyl-carrier protein] -> trans-Oct-2-enoyl-[acyl-carrier protein] + H2O  (cytosol)
   Genes: ECB_00958 or ECB_00178

11. enoyl-[acyl-carrier-protein] reductase (NADH) (n-C8:0) (EAR80x), EC 2.3.1.-
   H+ + trans-Oct-2-enoyl-[acyl-carrier protein] + Nicotinamide adenine dinucleotide - reduced -> Octanoyl-ACP (n-C8:0ACP) + Nicotinamide adenine dinucleotide  (cytosol)
   Genes: ECB_01265

12. 3-oxoacyl-[acyl-carrier-protein] synthase (n-C10:0) (3OAS100), EC 2.3.1.86
   H+ + Octanoyl-ACP (n-C8:0ACP) + Malonyl-[acyl-carrier protein] -> 3-Oxodecanoyl-[acyl-carrier protein] + acyl carrier protein + CO2  (cytosol)
   Genes: ECB_02248 or ECB_01091

13. 3-oxoacyl-[acyl-carrier-protein] reductase (n-C10:0) (3OAR100), EC 1.1.1.100, 2.3.1.-, 2.3.1.85
   3-Oxodecanoyl-[acyl-carrier protein] + H+ + Nicotinamide adenine dinucleotide phosphate - reduced <-> (R)-3-Hydroxydecanoyl-[acyl-carrier protein] + Nicotinamide adenine dinucleotide phosphate  (cytosol)
   Genes: ECB_01089

14. 3-hydroxyacyl-[acyl-carrier-protein] dehydratase (n-C10:0) (3HAD100), EC 2.3.1.-, 2.3.1.85, 2.3.1.86
   (R)-3-Hydroxydecanoyl-[acyl-carrier protein] -> H2O + trans-Dec-2-enoyl-[acyl-carrier protein]  (cytosol)
   Genes: ECB_00958 or ECB_00178

15. enoyl-[acyl-carrier-protein] reductase (NADH) (n-C10:0) (EAR100x), EC 2.3.1.-
   H+ + Nicotinamide adenine dinucleotide - reduced + trans-Dec-2-enoyl-[acyl-carrier protein] -> Decanoyl-ACP (n-C10:0ACP) + Nicotinamide adenine dinucleotide  (cytosol)
   Genes: ECB_01265

16. 3-oxoacyl-[acyl-carrier-protein] synthase (n-C12:0) (3OAS120), EC 2.3.1.86
   H+ + Decanoyl-ACP (n-C10:0ACP) + Malonyl-[acyl-carrier protein] -> acyl carrier protein + CO2 + 3-Oxododecanoyl-[acyl-carrier protein]  (cytosol)
   Genes: ECB_01091 or ECB_02248

17. 3-oxoacyl-[acyl-carrier-protein] reductase (n-C12:0) (3OAR120), EC 1.1.1.100, 2.3.1.-, 2.3.1.85
   H+ + Nicotinamide adenine dinucleotide phosphate - reduced + 3-Oxododecanoyl-[acyl-carrier protein] <-> (R)-3-Hydroxydodecanoyl-[acyl-carrier protein] + Nicotinamide adenine dinucleotide phosphate  (cytosol)
   Genes: ECB_01089

18. 3-hydroxyacyl-[acyl-carrier-protein] dehydratase (n-C12:0) (3HAD120), EC 2.3.1.-, 2.3.1.85, 2.3.1.86
   (R)-3-Hydroxydodecanoyl-[acyl-carrier protein] -> trans-Dodec-2-enoyl-[acyl-carrier protein] + H2O  (cytosol)
   Genes: ECB_00178 or ECB_00958

19. enoyl-[acyl-carrier-protein] reductase (NADH) (n-C12:0) (EAR120x), EC 2.3.1.-
   trans-Dodec-2-enoyl-[acyl-carrier protein] + H+ + Nicotinamide adenine dinucleotide - reduced -> Dodecanoyl-ACP (n-C12:0ACP) + Nicotinamide adenine dinucleotide  (cytosol)
   Genes: ECB_01265

20. 3-oxoacyl-[acyl-carrier-protein] synthase (n-C14:0) (3OAS140), EC 2.3.1.86
   H+ + Dodecanoyl-ACP (n-C12:0ACP) + Malonyl-[acyl-carrier protein] -> 3-Oxotetradecanoyl-[acyl-carrier protein] + CO2 + acyl carrier protein  (cytosol)
   Genes: ECB_02248 or ECB_01091

21. 3-oxoacyl-[acyl-carrier-protein] reductase (n-C14:0) (3OAR140), EC 1.1.1.100, 2.3.1.-, 2.3.1.85
   3-Oxotetradecanoyl-[acyl-carrier protein] + H+ + Nicotinamide adenine dinucleotide phosphate - reduced <-> Nicotinamide adenine dinucleotide phosphate + (R)-3-Hydroxytetradecanoyl-[acyl-carrier protein]  (cytosol)
   Genes: ECB_01089

22. 3-hydroxyacyl-[acyl-carrier-protein] dehydratase (n-C14:0) (3HAD140), EC 2.3.1.-, 2.3.1.85, 2.3.1.86
   (R)-3-Hydroxytetradecanoyl-[acyl-carrier protein] -> trans-Tetradec-2-enoyl-[acyl-carrier protein] + H2O  (cytosol)
   Genes: ECB_00958 or ECB_00178

23. enoyl-[acyl-carrier-protein] reductase (NADH) (n-C14:0) (EAR140x), EC 2.3.1.-
   H+ + trans-Tetradec-2-enoyl-[acyl-carrier protein] + Nicotinamide adenine dinucleotide - reduced -> Myristoyl-ACP (n-C14:0ACP) + Nicotinamide adenine dinucleotide  (cytosol)
   Genes: ECB_01265

24. 3-oxoacyl-[acyl-carrier-protein] synthase (n-C16:0) (3OAS160), EC 2.3.1.86
   H+ + Myristoyl-ACP (n-C14:0ACP) + Malonyl-[acyl-carrier protein] -> acyl carrier protein + CO2 + 3-Oxohexadecanoyl-[acyl-carrier protein]  (cytosol)
   Genes: ECB_02248 or ECB_01091

25. 3-oxoacyl-[acyl-carrier-protein] reductase (n-C16:0) (3OAR160), EC 1.1.1.100, 2.3.1.-, 2.3.1.85
   H+ + Nicotinamide adenine dinucleotide phosphate - reduced + 3-Oxohexadecanoyl-[acyl-carrier protein] <-> R-3-hydroxypalmitoyl-[acyl-carrier protein] + Nicotinamide adenine dinucleotide phosphate  (cytosol)
   Genes: ECB_01089

26. 3-hydroxyacyl-[acyl-carrier-protein] dehydratase (n-C16:0) (3HAD160), EC 2.3.1.-, 2.3.1.85, 2.3.1.86
   R-3-hydroxypalmitoyl-[acyl-carrier protein] -> trans-Hexadec-2-enoyl-[acyl-carrier protein] + H2O  (cytosol)
   Genes: ECB_00958 or ECB_00178

27. enoyl-[acyl-carrier-protein] reductase (NADH) (n-C16:0) (EAR160x), EC 1.3.1.9
   H+ + Nicotinamide adenine dinucleotide - reduced + trans-Hexadec-2-enoyl-[acyl-carrier protein] -> Palmitoyl-ACP (n-C16:0ACP) + Nicotinamide adenine dinucleotide  (cytosol)
   Genes: ECB_01265

28. 3-oxoacyl-[acyl-carrier-protein] synthase (n-C18:0) (3OAS180), EC 2.3.1.41
   H+ + Malonyl-[acyl-carrier protein] + Palmitoyl-ACP (n-C16:0ACP) -> acyl carrier protein + CO2 + 3-Oxooctadecanoyl-[acyl-carrier protein]  (cytosol)
   Genes: ECB_01091 or ECB_02248

29. 3-oxoacyl-[acyl-carrier-protein] reductase (n-C18:0) (3OAR180), EC 1.1.1.100
   H+ + 3-Oxooctadecanoyl-[acyl-carrier protein] + Nicotinamide adenine dinucleotide phosphate - reduced <-> (R)-3-Hydroxyoctadecanoyl-[acyl-carrier protein] + Nicotinamide adenine dinucleotide phosphate  (cytosol)
   Genes: ECB_01089

30. 3-hydroxyacyl-[acyl-carrier-protein] dehydratase (n-C18:0) (3HAD180), EC 2.3.1.-, 4.2.1.-, 4.2.1.61
   (R)-3-Hydroxyoctadecanoyl-[acyl-carrier protein] -> H2O + trans-octadec-2-enoyl-[acyl-carrier protein]  (cytosol)
   Genes: ECB_00958 or ECB_00178

31. enoyl-[acyl-carrier-protein] reductase (NADH) (n-C18:0) (EAR180x), EC 1.3.1.9
   H+ + trans-octadec-2-enoyl-[acyl-carrier protein] + Nicotinamide adenine dinucleotide - reduced -> Octadecanoyl-ACP (n-C18:0ACP) + Nicotinamide adenine dinucleotide  (cytosol)
   Genes: ECB_01265

32. enoyl-[acyl-carrier-protein] reductase (NADPH) (n-C18:0) (EAR180y), EC 1.3.1.10
   H+ + trans-octadec-2-enoyl-[acyl-carrier protein] + Nicotinamide adenine dinucleotide phosphate - reduced -> Octadecanoyl-ACP (n-C18:0ACP) + Nicotinamide adenine dinucleotide phosphate  (cytosol)
   Genes: ECB_01265

33. acyl-[acyl-carrier-protein] synthetase (n-C14:0) (AACPS1), EC 6.2.1.20
   acyl carrier protein + tetradecanoate (n-C14:0) + ATP -> Myristoyl-ACP (n-C14:0ACP) + Diphosphate + AMP  (cytosol)
   Genes: ECB_02684 and ECB_01090

34. fatty-acyl-ACP hydrolase (FA140ACPHi), EC 3.1.2.14
   H2O + Myristoyl-ACP (n-C14:0ACP) -> H+ + acyl carrier protein + tetradecanoate (n-C14:0)  (cytosol)
   Genes: acpH

35. acyl-[acyl-carrier-protein] synthetase  (n-C14:1) (AACPS2), EC 6.2.1.20
   acyl carrier protein + tetradecenoate (n-C14:1) + ATP -> cis-tetradec-7-enoyl-[acyl-carrier protein] (n-C14:1) + Diphosphate + AMP  (cytosol)
   Genes: ECB_02684 and ECB_01090

36. 3-oxoacyl-[acyl-carrier-protein] synthase (n-C16:1) (3OAS161), EC 2.3.1.41
   H+ + Malonyl-[acyl-carrier protein] + cis-tetradec-7-enoyl-[acyl-carrier protein] (n-C14:1) -> 3-oxo-cis-palm-9-eoyl-[acyl-carrier protein] + acyl carrier protein + CO2  (cytosol)
   Genes: ECB_02248

37. 3-oxoacyl-[acyl-carrier-protein] reductase (n-C16:1) (3OAR161), EC 1.1.1.100
   H+ + 3-oxo-cis-palm-9-eoyl-[acyl-carrier protein] + Nicotinamide adenine dinucleotide phosphate - reduced -> (R)-3-hydroxy-cis-palm-9-eoyl-[acyl-carrier protein] + Nicotinamide adenine dinucleotide phosphate  (cytosol)
   Genes: ECB_01089

38. 3-hydroxyacyl-[acyl-carrier-protein] dehydratase (n-C16:1) (3HAD161), EC 4.2.1.61
   (R)-3-hydroxy-cis-palm-9-eoyl-[acyl-carrier protein] -> trans-3-cis-9-palmitoleoyl-[acyl-carrier protein] + H2O  (cytosol)
   Genes: ECB_00178 or ECB_00958

39. enoyl-[acyl-carrier-protein] reductase (NADH) (n-C16:1) (EAR161x), EC 1.3.1.9
   H+ + Nicotinamide adenine dinucleotide - reduced + trans-3-cis-9-palmitoleoyl-[acyl-carrier protein] -> cis-hexadec-9-enoyl-[acyl-carrier protein] (n-C16:1) + Nicotinamide adenine dinucleotide  (cytosol)
   Genes: ECB_01265

40. 3-oxoacyl-[acyl-carrier-protein] synthase (n-C18:1) (3OAS181), EC 2.3.1.179
   cis-hexadec-9-enoyl-[acyl-carrier protein] (n-C16:1) + H+ + Malonyl-[acyl-carrier protein] -> acyl carrier protein + CO2 + 3-oxo-cis-vacc-11-enoyl-[acyl-carrier protein]  (cytosol)
   Genes: ECB_01091

41. 3-oxoacyl-[acyl-carrier-protein] reductase (n-C18:1) (3OAR181), EC 1.1.1.100
   H+ + 3-oxo-cis-vacc-11-enoyl-[acyl-carrier protein] + Nicotinamide adenine dinucleotide phosphate - reduced -> (R)-3-hydroxy-cis-vacc-11-enoyl-[acyl-carrier protein] + Nicotinamide adenine dinucleotide phosphate  (cytosol)
   Genes: ECB_01089

42. 3-hydroxyacyl-[acyl-carrier-protein] dehydratase (n-C18:1) (3HAD181), EC 4.2.1.61
   (R)-3-hydroxy-cis-vacc-11-enoyl-[acyl-carrier protein] -> H2O + trans-3-cis-11-vacceoyl-[acyl-carrier protein]  (cytosol)
   Genes: ECB_00958 or ECB_00178

43. enoyl-[acyl-carrier-protein] reductase (NADH) (n-C18:1) (EAR181x), EC 1.3.1.9
   H+ + Nicotinamide adenine dinucleotide - reduced + trans-3-cis-11-vacceoyl-[acyl-carrier protein] -> cis-octadec-11-enoyl-[acyl-carrier protein] (n-C18:1) + Nicotinamide adenine dinucleotide  (cytosol)
   Genes: ECB_01265

44. enoyl-[acyl-carrier-protein] reductase (NADPH) (n-C18:1) (EAR181y), EC 1.3.1.10
   H+ + Nicotinamide adenine dinucleotide phosphate - reduced + trans-3-cis-11-vacceoyl-[acyl-carrier protein] -> cis-octadec-11-enoyl-[acyl-carrier protein] (n-C18:1) + Nicotinamide adenine dinucleotide phosphate  (cytosol)
   Genes: ECB_01265

45. acyl-[acyl-carrier-protein] synthetase  (n-C16:0) (AACPS3), EC 6.2.1.20
   acyl carrier protein + ATP + Hexadecanoate (n-C16:0) -> Palmitoyl-ACP (n-C16:0ACP) + Diphosphate + AMP  (cytosol)
   Genes: ECB_02684 and ECB_01090

46. fatty-acyl-ACP hydrolase (FA160ACPHi), EC 3.1.2.14
   H2O + Palmitoyl-ACP (n-C16:0ACP) -> H+ + acyl carrier protein + Hexadecanoate (n-C16:0)  (cytosol)
   Genes: acpH

47. acyl-[acyl-carrier-protein] synthetase  (n-C16:1) (AACPS4)
   acyl carrier protein + Hexadecenoate (n-C16:1) + ATP -> cis-hexadec-9-enoyl-[acyl-carrier protein] (n-C16:1) + Diphosphate + AMP  (cytosol)
   Genes: ECB_02684 and ECB_01090

48. fatty-acyl-ACP hydrolase (FA161ACPHi), EC 3.1.2.14
   cis-hexadec-9-enoyl-[acyl-carrier protein] (n-C16:1) + H2O -> H+ + acyl carrier protein + Hexadecenoate (n-C16:1)  (cytosol)
   Genes: acpH

49. acyl-[acyl-carrier-protein] synthetase  (n-C18:1) (AACPS5)
   acyl carrier protein + ATP + octadecenoate (n-C18:1) -> cis-octadec-11-enoyl-[acyl-carrier protein] (n-C18:1) + Diphosphate + AMP  (cytosol)
   Genes: ECB_02684 and ECB_01090

50. acyl-[acyl-carrier-protein] synthetase  (n-C18:0) (AACPS6), EC 6.2.1.20
   acyl carrier protein + octadecanoate (n-C18:0) + ATP -> Octadecanoyl-ACP (n-C18:0ACP) + Diphosphate + AMP  (cytosol)
   Genes: ECB_02684 and ECB_01090

51. acyl-[acyl-carrier-protein] synthetase  (n-C12:0) (AACPS7), EC 6.2.1.
   acyl carrier protein + Dodecanoate (n-C12:0) + ATP -> Dodecanoyl-ACP (n-C12:0ACP) + Diphosphate + AMP  (cytosol)
   Genes: ECB_02684 and ECB_01090

52. fatty-acyl-ACP hydrolase (FA120ACPHi), EC 3.1.2.21
   Dodecanoyl-ACP (n-C12:0ACP) + H2O -> H+ + Dodecanoate (n-C12:0) + acyl carrier protein  (cytosol)
   Genes: acpH

53. acyl-[acyl-carrier-protein] synthetase  (n-C10:0) (AACPS8), EC 6.2.1.20
   acyl carrier protein + ATP + Decanoate (n-C10:0) -> Decanoyl-ACP (n-C10:0ACP) + Diphosphate + AMP  (cytosol)
   Genes: ECB_02684 and ECB_01090

54. fatty-acyl-ACP hydrolase (FA100ACPHi), EC 3.1.2.21
   Decanoyl-ACP (n-C10:0ACP) + H2O -> H+ + acyl carrier protein + Decanoate (n-C10:0)  (cytosol)
   Genes: acpH

55. acyl-[acyl-carrier-protein] synthetase  (n-C8:0) (AACPS9), EC 6.2.1.
   acyl carrier protein + octanoate (n-C8:0) + ATP -> Octanoyl-ACP (n-C8:0ACP) + Diphosphate + AMP  (cytosol)
   Genes: ECB_02684 and ECB_01090

56. fatty-acyl-ACP hydrolase (FA80ACPHi), EC 3.1.2.21
   H2O + Octanoyl-ACP (n-C8:0ACP) -> H+ + acyl carrier protein + octanoate (n-C8:0)  (cytosol)
   Genes: acpH

57. enoyl-[acyl-carrier-protein] reductase (NADPH) (n-C16:1) (EAR161y), EC 1.3.1.10
   H+ + Nicotinamide adenine dinucleotide phosphate - reduced + trans-3-cis-9-palmitoleoyl-[acyl-carrier protein] -> cis-hexadec-9-enoyl-[acyl-carrier protein] (n-C16:1) + Nicotinamide adenine dinucleotide phosphate  (cytosol)
   Genes: ECB_01265

58. fatty-acyl-ACP hydrolase (FA141ACPHi), EC 3.1.2.14
   H2O + cis-tetradec-7-enoyl-[acyl-carrier protein] (n-C14:1) -> H+ + acyl carrier protein + tetradecenoate (n-C14:1)  (cytosol)
   Genes: acpH

59. enoyl-[acyl-carrier-protein] reductase (NADPH) (n-C16:0) (EAR160y), EC 1.3.1.10
   H+ + trans-Hexadec-2-enoyl-[acyl-carrier protein] + Nicotinamide adenine dinucleotide phosphate - reduced -> Palmitoyl-ACP (n-C16:0ACP) + Nicotinamide adenine dinucleotide phosphate  (cytosol)
   Genes: ECB_01265

60. enoyl-[acyl-carrier-protein] reductase (NADPH) (n-C14:0) (EAR140y), EC 2.3.1.86
   H+ + trans-Tetradec-2-enoyl-[acyl-carrier protein] + Nicotinamide adenine dinucleotide phosphate - reduced -> Myristoyl-ACP (n-C14:0ACP) + Nicotinamide adenine dinucleotide phosphate  (cytosol)
   Genes: ECB_01265

61. enoyl-[acyl-carrier-protein] reductase (NADPH) (n-C12:0) (EAR120y), EC 2.3.1.86
   trans-Dodec-2-enoyl-[acyl-carrier protein] + H+ + Nicotinamide adenine dinucleotide phosphate - reduced -> Dodecanoyl-ACP (n-C12:0ACP) + Nicotinamide adenine dinucleotide phosphate  (cytosol)
   Genes: ECB_01265

62. enoyl-[acyl-carrier-protein] reductase (NADPH) (n-C10:0) (EAR100y), EC 2.3.1.86
   H+ + Nicotinamide adenine dinucleotide phosphate - reduced + trans-Dec-2-enoyl-[acyl-carrier protein] -> Decanoyl-ACP (n-C10:0ACP) + Nicotinamide adenine dinucleotide phosphate  (cytosol)
   Genes: ECB_01265

63. trans-2-decenoyl-ACP isomerase (T2DECAI)
   trans-Dec-2-enoyl-[acyl-carrier protein] <-> cis-dec-3-enoyl-[acyl-carrier protein] (n-C10:1)  (cytosol)
   Genes: ECB_00958

64. 3-oxoacyl-[acyl-carrier-protein] synthase (n-C12:1) (3OAS121), EC 2.3.1.41
   H+ + Malonyl-[acyl-carrier protein] + cis-dec-3-enoyl-[acyl-carrier protein] (n-C10:1) -> CO2 + acyl carrier protein + 3-oxo-cis-dodec-5-enoyl-[acyl-carrier protein]  (cytosol)
   Genes: ECB_02248

65. 3-oxoacyl-[acyl-carrier-protein] reductase (n-C12:1) (3OAR121), EC 1.1.1.100
   H+ + Nicotinamide adenine dinucleotide phosphate - reduced + 3-oxo-cis-dodec-5-enoyl-[acyl-carrier protein] -> (R)-3-hydroxy-cis-dodec-5-enoyl-[acyl-carrier protein] + Nicotinamide adenine dinucleotide phosphate  (cytosol)
   Genes: ECB_01089

66. 3-hydroxyacyl-[acyl-carrier-protein] dehydratase (n-C12:1) (3HAD121), EC 4.2.1.61
   (R)-3-hydroxy-cis-dodec-5-enoyl-[acyl-carrier protein] -> trans-3-cis-5-dodecenoyl-[acyl-carrier protein] + H2O  (cytosol)
   Genes: ECB_00178 or ECB_00958

67. enoyl-[acyl-carrier-protein] reductase (NADH) (n-C12:1) (EAR121x), EC 1.3.1.9
   H+ + Nicotinamide adenine dinucleotide - reduced + trans-3-cis-5-dodecenoyl-[acyl-carrier protein] -> Nicotinamide adenine dinucleotide + cis-dodec-5-enoyl-[acyl-carrier protein] (n-C12:1)  (cytosol)
   Genes: ECB_01265

68. 3-oxoacyl-[acyl-carrier-protein] synthase (n-C14:1) (3OAS141), EC 2.3.1.41
   H+ + cis-dodec-5-enoyl-[acyl-carrier protein] (n-C12:1) + Malonyl-[acyl-carrier protein] -> CO2 + acyl carrier protein + 3-oxo-cis-myristol-7-eoyl-[acyl-carrier protein]  (cytosol)
   Genes: ECB_02248

69. 3-oxoacyl-[acyl-carrier-protein] reductase (n-C14:1) (3OAR141), EC 1.1.1.100
   H+ + Nicotinamide adenine dinucleotide phosphate - reduced + 3-oxo-cis-myristol-7-eoyl-[acyl-carrier protein] -> (R)-3-hydroxy-cis-myristol-7-eoyl-[acyl-carrier protein] + Nicotinamide adenine dinucleotide phosphate  (cytosol)
   Genes: ECB_01089

70. 3-hydroxyacyl-[acyl-carrier-protein] dehydratase (n-C14:1) (3HAD141), EC 4.2.1.61
   (R)-3-hydroxy-cis-myristol-7-eoyl-[acyl-carrier protein] -> trans-3-cis-7-myristoleoyl-[acyl-carrier protein] + H2O  (cytosol)
   Genes: ECB_00958 or ECB_00178

71. enoyl-[acyl-carrier-protein] reductase (NADH) (n-C14:1) (EAR141x), EC 1.3.1.9
   H+ + Nicotinamide adenine dinucleotide - reduced + trans-3-cis-7-myristoleoyl-[acyl-carrier protein] -> Nicotinamide adenine dinucleotide + cis-tetradec-7-enoyl-[acyl-carrier protein] (n-C14:1)  (cytosol)
   Genes: ECB_01265

72. enoyl-[acyl-carrier-protein] reductase (NADPH) (n-C14:1) (EAR141y), EC 1.3.1.10
   H+ + Nicotinamide adenine dinucleotide phosphate - reduced + trans-3-cis-7-myristoleoyl-[acyl-carrier protein] -> Nicotinamide adenine dinucleotide phosphate + cis-tetradec-7-enoyl-[acyl-carrier protein] (n-C14:1)  (cytosol)
   Genes: ECB_01265

73. enoyl-[acyl-carrier-protein] reductase (NADPH) (n-C12:1) (EAR121y), EC 1.3.1.10
   H+ + Nicotinamide adenine dinucleotide phosphate - reduced + trans-3-cis-5-dodecenoyl-[acyl-carrier protein] -> cis-dodec-5-enoyl-[acyl-carrier protein] (n-C12:1) + Nicotinamide adenine dinucleotide phosphate  (cytosol)
   Genes: ECB_01265

74. enoyl-[acyl-carrier-protein] reductase (NADPH) (n-C8:0) (EAR80y), EC 2.3.1.86
   H+ + trans-Oct-2-enoyl-[acyl-carrier protein] + Nicotinamide adenine dinucleotide phosphate - reduced -> Octanoyl-ACP (n-C8:0ACP) + Nicotinamide adenine dinucleotide phosphate  (cytosol)
   Genes: ECB_01265

75. enoyl-[acyl-carrier-protein] reductase (NADPH) (n-C6:0) (EAR60y), EC 2.3.1.86
   H+ + Nicotinamide adenine dinucleotide phosphate - reduced + trans-Hex-2-enoyl-[acyl-carrier protein] -> Nicotinamide adenine dinucleotide phosphate + Hexanoyl-ACP (n-C6:0ACP)  (cytosol)
   Genes: ECB_01265

76. enoyl-[acyl-carrier-protein] reductase (NADPH) (n-C4:0) (EAR40y), EC 2.3.1.86
   H+ + But-2-enoyl-[acyl-carrier protein] + Nicotinamide adenine dinucleotide phosphate - reduced -> Butyryl-ACP (n-C4:0ACP) + Nicotinamide adenine dinucleotide phosphate  (cytosol)
   Genes: ECB_01265

77. D-alanine-D-alanine ligase (reversible) (ALAALAr), EC 6.3.2.4
   2 D-Alanine + ATP <-> D-Alanyl-D-alanine + H+ + Phosphate + ADP  (cytosol)
   Genes: ECB_00328 or ECB_00093

78. UDP-N-acetylmuramoyl-L-alanyl-D-glutamyl-meso-2,6-diaminopimeloyl-D-alanyl-D-alanine synthetase (UGMDDS), EC 6.3.2.10
   D-Alanyl-D-alanine + UDP-N-acetylmuramoyl-L-alanyl-D-gamma-glutamyl-meso-2,6-diaminopimelate + ATP -> Phosphate + H+ + ADP + UDP-N-acetylmuramoyl-L-alanyl-D-glutamyl-meso-2,6-diaminopimeloyl-D-alanyl-D-alanine  (cytosol)
   Genes: ECB_00087

79. phospho-N-acetylmuramoyl-pentapeptide-transferase (meso-2,6-diaminopimelate) (PAPPT3), EC 2.7.8.13
   UDP-N-acetylmuramoyl-L-alanyl-D-glutamyl-meso-2,6-diaminopimeloyl-D-alanyl-D-alanine + Undecaprenyl phosphate -> Undecaprenyl-diphospho-N-acetylmuramoyl-L-alanyl-D-glutamyl-meso-2,6-diaminopimeloyl-D-alanyl-D-alanine + UMP  (cytosol)
   Genes: ECB_00088

80. UDP-N-acetylglucosamine-N-acetylmuramyl-(pentapeptide)pyrophosphoryl-undecaprenol N-acetylglucosamine transferase (UAGPT3), EC 2.4.1.227
   Undecaprenyl-diphospho-N-acetylmuramoyl-L-alanyl-D-glutamyl-meso-2,6-diaminopimeloyl-D-alanyl-D-alanine + UDP-N-acetyl-D-glucosamine -> H+ + UDP + Undecaprenyl-diphospho-N-acetylmuramoyl-(N-acetylglucosamine)-L-ala-D-glu-meso-2,6-diaminopimeloyl-D-ala-D-ala  (cytosol)
   Genes: ECB_00091

81. Ethanolamine ammonia-lyase (ETHAAL), EC 4.3.1.7
   Ethanolamine -> Acetaldehyde + Ammonium  (cytosol)
   Genes: ECB_02340 and ECB_02341

82. fatty-acid-CoA ligase (decanoate transport via vectoral Co-A coupling) (FACOAL100t2pp)
   H+ [periplasm] + Coenzyme A [cytosol] + ATP [cytosol] + Decanoate (n-C10:0) [periplasm] -> H+ [cytosol] + Diphosphate [cytosol] + Decanoyl-CoA (n-C10:0CoA) [cytosol] + AMP [cytosol]
   Genes: ECB_01775 or ECB_01670

83. fatty-acid-CoA thioesterase (decanoate) (FACOAE100), EC 3.1.2.2
   H2O + Decanoyl-CoA (n-C10:0CoA) -> H+ + Coenzyme A + Decanoate (n-C10:0)  (cytosol)
   Genes: ECB_00404

84. fatty-acid-CoA ligase (dodecanoate transport via vectoral Co-A coupling) (FACOAL120t2pp)
   H+ [periplasm] + Coenzyme A [cytosol] + Dodecanoate (n-C12:0) [periplasm] + ATP [cytosol] -> H+ [cytosol] + Dodecanoyl-CoA (n-C12:0CoA) [cytosol] + Diphosphate [cytosol] + AMP [cytosol]
   Genes: ECB_01670 or ECB_01775

85. fatty-acid-CoA thioesterase (dodecanoate) (FACOAE120), EC 3.1.2.2
   H2O + Dodecanoyl-CoA (n-C12:0CoA) -> H+ + Coenzyme A + Dodecanoate (n-C12:0)  (cytosol)
   Genes: ECB_00404

86. fatty-acid-CoA ligase (tetradecanoate transport via vectoral Co-A coupling) (FACOAL140t2pp)
   H+ [periplasm] + Coenzyme A [cytosol] + tetradecanoate (n-C14:0) [periplasm] + ATP [cytosol] -> H+ [cytosol] + Tetradecanoyl-CoA (n-C14:0CoA) [cytosol] + Diphosphate [cytosol] + AMP [cytosol]
   Genes: ECB_01670 or ECB_01775

87. fatty-acid-CoA thioesterase (tetradecanoate) (FACOAE140), EC 3.1.2.2
   H2O + Tetradecanoyl-CoA (n-C14:0CoA) -> H+ + Coenzyme A + tetradecanoate (n-C14:0)  (cytosol)
   Genes: ECB_00404

88. fatty-acid-CoA ligase (tetradecenoate transport via vectoral Co-A coupling) (FACOAL141t2pp)
   H+ [periplasm] + Coenzyme A [cytosol] + ATP [cytosol] + tetradecenoate (n-C14:1) [periplasm] -> H+ [cytosol] + Diphosphate [cytosol] + Tetradecenoyl-CoA (n-C14:1CoA) [cytosol] + AMP [cytosol]
   Genes: ECB_01670 or ECB_01775

89. fatty-acid-CoA thioesterase (tetradecenoate) (FACOAE141)
   H2O + Tetradecenoyl-CoA (n-C14:1CoA) -> H+ + tetradecenoate (n-C14:1) + Coenzyme A  (cytosol)
   Genes: ECB_00404

90. fatty-acid-CoA ligase (hexadecanoate transport via vectoral Co-A coupling) (FACOAL160t2pp)
   H+ [periplasm] + Coenzyme A [cytosol] + Hexadecanoate (n-C16:0) [periplasm] + ATP [cytosol] -> H+ [cytosol] + Palmitoyl-CoA (n-C16:0CoA) [cytosol] + Diphosphate [cytosol] + AMP [cytosol]
   Genes: ECB_01670 or ECB_01775

91. fatty-acid-CoA thioesterase (hexadecanoate) (FACOAE160), EC 3.1.2.2, 3.1.2.22
   H2O + Palmitoyl-CoA (n-C16:0CoA) -> H+ + Coenzyme A + Hexadecanoate (n-C16:0)  (cytosol)
   Genes: ECB_00404

92. fatty-acid-CoA ligase (hexadecenoate transport via vectoral Co-A coupling) (FACOAL161t2pp)
   H+ [periplasm] + Coenzyme A [cytosol] + Hexadecenoate (n-C16:1) [periplasm] + ATP [cytosol] -> H+ [cytosol] + Hexadecenoyl-CoA (n-C16:1CoA) [cytosol] + Diphosphate [cytosol] + AMP [cytosol]
   Genes: ECB_01775 or ECB_01670

93. fatty-acid-CoA thioesterase (hexadecenoate) (FACOAE161)
   H2O + Hexadecenoyl-CoA (n-C16:1CoA) -> H+ + Coenzyme A + Hexadecenoate (n-C16:1)  (cytosol)
   Genes: ECB_00404

94. fatty-acid-CoA ligase (octadecanoate transport via vectoral Co-A coupling) (FACOAL180t2pp)
   H+ [periplasm] + Coenzyme A [cytosol] + octadecanoate (n-C18:0) [periplasm] + ATP [cytosol] -> H+ [cytosol] + Stearoyl-CoA (n-C18:0CoA) [cytosol] + Diphosphate [cytosol] + AMP [cytosol]
   Genes: ECB_01670 or ECB_01775

95. fatty-acid-CoA thioesterase (octadecanoate) (FACOAE180), EC 3.1.2.2
   H2O + Stearoyl-CoA (n-C18:0CoA) -> H+ + Coenzyme A + octadecanoate (n-C18:0)  (cytosol)
   Genes: ECB_00404

96. fatty-acid-CoA ligase (octadecenoate transport via vectoral Co-A coupling) (FACOAL181t2pp)
   H+ [periplasm] + Coenzyme A [cytosol] + octadecenoate (n-C18:1) [periplasm] + ATP [cytosol] -> H+ [cytosol] + Octadecenoyl-CoA (n-C18:1CoA) [cytosol] + Diphosphate [cytosol] + AMP [cytosol]
   Genes: ECB_01775 or ECB_01670

97. fatty-acid-CoA thioesterase (octadecenoate) (FACOAE181)
   Octadecenoyl-CoA (n-C18:1CoA) + H2O -> H+ + Coenzyme A + octadecenoate (n-C18:1)  (cytosol)
   Genes: ECB_00404

98. fatty-acid-CoA ligase (hexanoate transport via vectoral Co-A coupling) (FACOAL60t2pp)
   H+ [periplasm] + Coenzyme A [cytosol] + ATP [cytosol] + Hexanoate (n-C6:0) [periplasm] -> H+ [cytosol] + Hexanoyl-CoA (n-C6:0CoA) [cytosol] + Diphosphate [cytosol] + AMP [cytosol]
   Genes: ECB_01775 or ECB_01670

99. fatty-acid-CoA thioesterase (hexanoate) (FACOAE60)
   Hexanoyl-CoA (n-C6:0CoA) + H2O -> H+ + Coenzyme A + Hexanoate (n-C6:0)  (cytosol)
   Genes: ECB_00404

100. fatty-acid-CoA ligase (octanoate transport via vectoral Co-A coupling) (FACOAL80t2pp)
   H+ [periplasm] + Coenzyme A [cytosol] + octanoate (n-C8:0) [periplasm] + ATP [cytosol] -> H+ [cytosol] + Octanoyl-CoA (n-C8:0CoA) [cytosol] + Diphosphate [cytosol] + AMP [cytosol]
   Genes: ECB_01775 or ECB_01670

101. fatty-acid-CoA thioesterase (octanoate) (FACOAE80)
   H2O + Octanoyl-CoA (n-C8:0CoA) -> H+ + Coenzyme A + octanoate (n-C8:0)  (cytosol)
   Genes: ECB_00404

102. glucosamine-1-phosphate N-acetyltransferase (G1PACT), EC 2.3.1.157, 2.3.1.4
   Acetyl-CoA + D-Glucosamine 1-phosphate -> H+ + Coenzyme A + N-Acetyl-D-glucosamine 1-phosphate  (cytosol)
   Genes: ECB_03614

103. UDP-N-acetylglucosamine diphosphorylase (UAGDP), EC 2.7.7.23
   N-Acetyl-D-glucosamine 1-phosphate + H+ + UTP -> UDP-N-acetyl-D-glucosamine + Diphosphate  (cytosol)
   Genes: ECB_03614

104. UDP-N-acetylglucosamine:undecaprenylphosphate N-acetylglucosamine -1-phosphate transferase (ACGAMT)
   Undecaprenyl phosphate + UDP-N-acetyl-D-glucosamine -> Undecaprenyl diphospho N-acetyl-glucosamine + UMP  (cytosol)
   Genes: ECB_03662

105. UDP-N-acetyl-D-mannosaminuronic acid transferase (ACMAMUT), EC 2.4.1.180
   Undecaprenyl diphospho N-acetyl-glucosamine + UDP-N-acetyl-D-mannosaminouronate -> H+ + UDP + Undecaprenyl-diphospho-N-acetylglucosamine-N-acetylmannosaminuronate  (cytosol)
   Genes: ECB_03673

106. dTDP-N-4-acetamido-4,6-dideoxy-D-galactose transferase (AADDGT), EC 2.4.1.325
   dTDP-4-acetamido-4,6-dideoxy-D-galactose + Undecaprenyl-diphospho-N-acetylglucosamine-N-acetylmannosaminuronate -> dTDP + H+ + Undecaprenyl-diphospho N-acetylglucosamine-N-acetylmannosaminuronate-N-acetamido-4,6-dideoxy-D-galactose  (cytosol)
   Genes: ECB_03671

107. UDP-N-acetylglucosamine 2-epimerase (UAG2E), EC 5.1.3.14
   UDP-N-acetyl-D-glucosamine <-> UDP-N-acetyl-D-mannosamine  (cytosol)
   Genes: ECB_03664

108. UDP-N-acetyl-D-mannosamine oxidoreductase (UACMAMO), EC 1.1.1.336
   H2O + UDP-N-acetyl-D-mannosamine + 2 Nicotinamide adenine dinucleotide -> 3 H+ + UDP-N-acetyl-D-mannosaminouronate + 2 Nicotinamide adenine dinucleotide - reduced  (cytosol)
   Genes: ECB_03665

109. UDP-N-acetylglucosamine 1-carboxyvinyltransferase (UAGCVT), EC 2.5.1.7
   UDP-N-acetyl-D-glucosamine + Phosphoenolpyruvate -> Phosphate + UDP-N-acetyl-3-O-(1-carboxyvinyl)-D-glucosamine  (cytosol)
   Genes: ECB_03054

110. UDP-N-acetylenolpyruvoylglucosamine reductase (UAPGR), EC 1.3.1.98
   H+ + UDP-N-acetyl-3-O-(1-carboxyvinyl)-D-glucosamine + Nicotinamide adenine dinucleotide phosphate - reduced -> UDP-N-acetylmuramate + Nicotinamide adenine dinucleotide phosphate  (cytosol)
   Genes: ECB_03853

111. UDP-N-acetylmuramoyl-L-alanine synthetase (UAMAS), EC 6.3.2.8
   UDP-N-acetylmuramate + ATP + L-Alanine -> H+ + Phosphate + UDP-N-acetylmuramoyl-L-alanine + ADP  (cytosol)
   Genes: ECB_00092

112. UDP-N-acetylmuramoyl-L-alanyl-D-glutamate synthetase (UAMAGS), EC 6.3.2.9
   UDP-N-acetylmuramoyl-L-alanine + ATP + D-Glutamate -> H+ + Phosphate + ADP + UDP-N-acetylmuramoyl-L-alanyl-D-glutamate  (cytosol)
   Genes: ECB_00089

113. UDP-N-acetylmuramoyl-L-alanyl-D-glutamyl-meso-2,6-diaminopimelate synthetase (UAAGDS), EC 6.3.2.13
   meso-2,6-Diaminoheptanedioate + ATP + UDP-N-acetylmuramoyl-L-alanyl-D-glutamate -> UDP-N-acetylmuramoyl-L-alanyl-D-gamma-glutamyl-meso-2,6-diaminopimelate + Phosphate + H+ + ADP  (cytosol)
   Genes: ECB_00086

114. glucose-1-phosphate thymidylyltransferase (G1PTT), EC 2.7.7.24
   H+ + D-Glucose 1-phosphate + dTTP -> dTDPglucose + Diphosphate  (cytosol)
   Genes: ECB_01945 or ECB_03667

115. dTDPglucose 4,6-dehydratase (TDPGDH), EC 4.2.1.46
   dTDPglucose -> dTDP-4-dehydro-6-deoxy-D-glucose + H2O  (cytosol)
   Genes: ECB_03666 or ECB_01947

116. dTDP-4-amino-4,6-dideoxy-D-glucose transaminase (TDPAGTA), EC 2.6.1.59
   dTDP-4-dehydro-6-deoxy-D-glucose + L-Glutamate -> 2-Oxoglutarate + dTDP-4-amino-4,6-dideoxy-D-galactose  (cytosol)
   Genes: ECB_03669

117. dTDP-4-amino-4,6-dideoxy-D-glucose acetyltransferase (TDPADGAT), EC 2.3.1.210
   Acetyl-CoA + dTDP-4-amino-4,6-dideoxy-D-galactose -> H+ + Coenzyme A + dTDP-4-acetamido-4,6-dideoxy-D-galactose  (cytosol)
   Genes: ECB_03668

118. UTP-glucose-1-phosphate uridylyltransferase (irreversible) (GALUi), EC 2.7.7.64, 2.7.7.9
   H+ + D-Glucose 1-phosphate + UTP -> UDPglucose + Diphosphate  (cytosol)
   Genes: ECB_01212

119. UDPglucose 6-dehydrogenase (UDPGD), EC 1.1.1.22
   H2O + 2 Nicotinamide adenine dinucleotide + UDPglucose -> 3 H+ + 2 Nicotinamide adenine dinucleotide - reduced + UDP-D-glucuronate  (cytosol)
   Genes: ECB_01930

120. glutamine-fructose-6-phosphate transaminase (GF6PTA), EC 2.6.1.16
   L-Glutamine + D-Fructose 6-phosphate -> D-Glucosamine 6-phosphate + L-Glutamate  (cytosol)
   Genes: ECB_03613

121. phosphoglucosamine mutase (PGAMT), EC 5.4.2.10
   D-Glucosamine 1-phosphate <-> D-Glucosamine 6-phosphate  (cytosol)
   Genes: ECB_03041

122. glutamate racemase (GLUR), EC 5.1.1.3
   D-Glutamate <-> L-Glutamate  (cytosol)
   Genes: ECB_03852

123. myo-inositol 1-phosphatase (MI1PP), EC 3.1.3.25
   H2O + 1D-myo-Inositol 1-phosphate -> Phosphate + myo-Inositol  (cytosol)
   Genes: ECB_02425

124. dTDP-4-dehydrorhamnose reductase (TDPDRR), EC 1.1.1.133
   H+ + dTDP-4-dehydro-6-deoxy-L-mannose + Nicotinamide adenine dinucleotide phosphate - reduced -> dTDP-L-rhamnose + Nicotinamide adenine dinucleotide phosphate  (cytosol)
   Genes: ECB_01946

125. undecaprenyl-diphosphatase (UDCPDP)
   H2O + Undecaprenyl diphosphate -> H+ + Phosphate + Undecaprenyl phosphate  (cytosol)
   Genes: ECB_00808 or ECB_01255 or ECB_02927

126. Undecaprenyl phosphate 4-amino-4-deoxy L-arabinose synthase (UPLA4NT)
   Undecaprenyl phosphate + uridine 5''-diphospho-{beta}-4-deoxy-4-amino-L-arabinose -> UDP + undecaprenyl phosphate-4-amino-4-deoxy-L-arabinose  (cytosol)
   Genes: ECB_02180

127. undecaprenyl-diphosphatase (periplasm) (UDCPDPpp)
   H2O + Undecaprenyl diphosphate -> H+ + Phosphate + Undecaprenyl phosphate  (periplasm)
   Genes: ECB_01255 or ECB_02927 or ECB_00808

128. GDP-4-dehydro-6-deoxy-D-mannose epimerase (GDMANE), EC 5
   GDP-4-dehydro-6-deoxy-D-mannose -> GDP-4-oxo-L-fucose  (cytosol)
   Genes: ECB_01958

129. GDP-4-oxo-L-fucose reductase (GOFUCR), EC 1.1.1.271
   H+ + GDP-4-oxo-L-fucose + Nicotinamide adenine dinucleotide phosphate - reduced -> GDP-L-fucose + Nicotinamide adenine dinucleotide phosphate  (cytosol)
   Genes: ECB_01958

130. GDP-mannose mannosyl hydrolase (GDPMNH)
   GDP-D-mannose + H2O -> H+ + D-Mannose + GDP  (cytosol)
   Genes: ECB_01957

131. GDP-mannose phyrophosphatase (GDPMNP), EC 3.6.1.-, 3.6.1.21
   H2O + GDP-D-mannose -> 2 H+ + GMP + D-Mannose 1-phosphate  (cytosol)
   Genes: ECB_02358

132. mannose-1-phosphate guanylyltransferase (GDP) (MAN1PT2), EC 2.7.7.22
   H+ + D-Mannose 1-phosphate + GDP -> GDP-D-mannose + Phosphate  (cytosol)
   Genes: ECB_01955

133. GDP-D-mannose dehydratase (GMAND), EC 4.2.1.47
   GDP-D-mannose -> GDP-4-dehydro-6-deoxy-D-mannose + H2O  (cytosol)
   Genes: ECB_01959

Genes: ECB_00958, ECB_00178, ECB_01089, ECB_02248, ECB_01091, ECB_02684, ECB_01090, ECB_03671, ECB_03662, ECB_03673, ECB_00328, ECB_00093, ECB_01265, ECB_02340, ECB_02341, acpH, ECB_00404, ECB_01775, ECB_01670, ECB_03614, ECB_01945, ECB_03667, ECB_01212, ECB_01958, ECB_01957, ECB_02358, ECB_03613, ECB_03852, ECB_01959, ECB_01955, ECB_02425, ECB_00088, ECB_03041, ECB_03668, ECB_03669, ECB_01946, ECB_03666, ECB_01947, ECB_00086, ECB_03665, ECB_03664, ECB_03054, ECB_00091, ECB_00089, ECB_00092, ECB_03853, ECB_00808, ECB_01255, ECB_02927, ECB_01930, ECB_00087, ECB_02180